Lactobacillus agilis strain UMNLA4 (Tjmoutinho/Lactobacillus): Exchange and demand reactions
Organism: Ligilactobacillus agilis
84 reactions.

Boundary reactions, extracellular, both ways: H+; L-methionine R-oxide; Pb; Glycine; L-alanylglycine; ala-L-Thr-L; ala-L-glu-L; Salicin; Cd2+; GLUM; D-Fructose; H2O; L-Glutamate; Na+; Cu2+; D-Mannitol; Cys-Gly; NH3; Fe2+; Maltose; Nicotinamide ribonucleotide; Glycerol; Gly-Met; Phosphate; L-Methionine; Zn2+; ala-L-asp-L; Sucrose; Dulcose; Gly-Phe; D-Serine; L-Serine; D-Methionine; N-Acetyl-D-glucosamine; Gly-Cys; Ursin; XAN; Gly-Gln; Sorbitol; D-Alanine; Mg; L-Malate; D-Mannose; L-Lysine; Gly-Tyr; fe3; Mn2+; Co2+; L-Methionine S-oxide; 2-Oxoglutarate; Hg2+; Ala-Leu; gly-asp-L; D-Glucose; TRHL; HYXN; gly-pro-L; Gly-Leu; BIOT; O2; gly-glu-L; Ala-Gln; Uracil; met-L-ala-L; gly-asn-L; K+; Ala-His; CO2; Ca2+; L-Isoleucine; Heme; ocdca; CoA; Cl-; Folate; S-Ribosylhomocysteine; L-Tryptophan; Menaquinone 7; Sulfate; Riboflavin; L-Valine; Thiamin; Spermidine.
Boundary reactions, cytosol, both ways: Biomass.